A KEGG organism pathway
Organism: Bacillus sp. JS (Prokaryotes > Bacteria > Bacilli > Bacillus)
Derived from the reference map by orthology, which does not show that the pathway is active here.

Reactions:
Digalactosylceramide => Galactosylceramide. Digalactosylceramide + H2O <=> Galactosylceramide + D-Galactose (R04019, EC 3.2.1.22). Catalysed by alpha-galactosidase: MY9_3031.
Lactosylceramide => Glucosylceramide. Lactosylceramide + H2O <=> Glucosylceramide + D-Galactose (R03355, EC 3.2.1.23). Catalysed by beta-galactosidase: MY9_0800.
alpha-D-Galactosyl-(1->4)-beta-D-galactosyl-(1->4)-beta-D-glucosyl-(1<->1)-ceramide => Lactosylceramide. alpha-D-Galactosyl-(1->4)-beta-D-galactosyl-(1->4)-beta-D-glucosyl-(1<->1)-ceramide + H2O <=> D-Galactose + Lactosylceramide (R03618, EC 3.2.1.22). Catalysed by alpha-galactosidase: MY9_3031.

This pathway is Sphingolipid metabolism - Bacillus sp. JS.
KEGG pathway bjs00600
Class: Metabolism > Lipid metabolism
